One subsystem of AGORA2 Staphylococcus aureus subsp aureus TCH70, a genome-scale metabolic model of Staphylococcus aureus subsp aureus TCH70, version 2.01: 11 reactions and 3 genes.

1. Cobinamide adenyltransferase, EC 2.5.1.17
   ATP + Cobinamide + H+ <=> Adenosyl cobinamide + triphosphate(5-)  (cytosol)

2. Adenosyl cobinamide kinase, EC 2.7.1.156
   Adenosyl cobinamide + ATP => Adenosyl cobinamide phosphate + ADP + H+  (cytosol)

3. Adenosyl cobinamide phosphate guanyltransferase, EC 2.7.1.156
   Adenosyl cobinamide phosphate + GTP + H+ => Adenosine-GDP-cobinamide + Diphosphate  (cytosol)

4. Adenosylcobalamin 5-phosphate synthase, EC 3.1.3.73
   Adenosine-GDP-cobinamide + N1-(alpha-D-ribosyl)-5,6-dimethylbenzimidazole => Adenosylcobalamin + GMP + H+  (cytosol)

5. cob(I)alamin adenosyltransferase, EC 2.5.1.17
   ATP + Cob(I)alamin + H+ <=> Adenosylcobalamin + triphosphate(5-)  (cytosol)

6. Oxygen Independent coproporphyrinogen-III oxidase, EC 1.3.99.22
   2 S-Adenosyl-L-methionine + Coproporphyrinogen III => 2 CO2 + 2 5-Deoxyadenosine + 2 L-methionine + Protoporphyrinogen IX  (cytosol)

7. alpha-ribazole 5-phosphate phosphatase, EC 3.1.3.-
   N1-(5-Phospho-alpha-D-ribosyl)-5,6-dimethylbenzimidazole + H2O => phosphate + N1-(alpha-D-ribosyl)-5,6-dimethylbenzimidazole  (cytosol)

8. S adenosyl L methionine uroporphyrinogen III C methyltransferase
   S-Adenosyl-L-methionine + Uroporphyrinogen III <=> S-Adenosyl-L-homocysteine + H+ + Precorrin 1  (cytosol)
   Genes: HMPREF0773_RS17885

9. S adenosyl L methionine precorrin 1 C methyltransferase
   S-Adenosyl-L-methionine + Precorrin 1 <=> S-Adenosyl-L-homocysteine + dihydrosirohydrochlorin  (cytosol)
   Genes: HMPREF0773_RS17885

10. sirohydrochlorin dehydrogenase (NAD), EC 1.3.1.76, 2.1.1.107
   dihydrosirohydrochlorin + NAD+ => H+ + NADH + sirohydrochlorin  (cytosol)
   Genes: 548475.3.1549_1.peg or 548475.3.1769_2.peg

11. sirohydrochlorin ferrochelatase, EC 2.1.1.107, 1.3.1.76, 4.99.1.4
   Fe2+ + sirohydrochlorin => 3 H+ + Siroheme  (cytosol)

Genes: HMPREF0773_RS17885, 548475.3.1549_1.peg, 548475.3.1769_2.peg

Subsystem: Vitamin B12 metabolism